One subsystem of AGORA2 Helicobacter pylori HLJHP256, a genome-scale metabolic model of Helicobacter pylori HLJHP256, version 2.01: 7 reactions and 11 genes.
Reactions are grouped by the subsystem they have in other AGORA2 strains.

1. hydroxyethylthiazole kinase, EC 2.7.1.50
   4-Methyl-5-(2-hydroxyethyl)-thiazole + ATP => 4-Methyl-5-(2-phosphoethyl)-thiazole + ADP + H+  (cytoplasm)
   Genes: B441_RS0107220 or WP_017282123.1

2. thiamine-phosphate diphosphorylase, EC 2.5.1.3
   2-Methyl-4-amino-5-hydroxymethylpyrimidine diphosphate + 4-Methyl-5-(2-phosphoethyl)-thiazole + H+ => Diphosphate + Thiamin monophosphate  (cytoplasm)
   Genes: B441_RS0107230

3. Thiamine-phosphate diphosphorylase
   2-Methyl-4-amino-5-hydroxymethylpyrimidine diphosphate + 4-Methyl-5-[2-(phosphonooxy)ethyl]-1,3-thiazole-2-carboxylate + 2 H+ <=> CO2 + Diphosphate + Thiamin monophosphate  (cytoplasm)
   Genes: 1214221.3.1380_5.peg

4. hydroxymethylpyrimidine kinase (ATP), EC 2.7.1.49
   4-Amino-5-hydroxymethyl-2-methylpyrimidine + ATP => 4-Amino-2-methyl-5-phosphomethylpyrimidine + ADP + H+  (cytoplasm)
   Genes: B441_RS0107225

5. phosphomethylpyrimidine kinase, EC 2.7.4.7
   4-Amino-2-methyl-5-phosphomethylpyrimidine + ATP => 2-Methyl-4-amino-5-hydroxymethylpyrimidine diphosphate + ADP  (cytoplasm)
   Genes: 1214221.3.1379_18.peg

6. thiazole phosphate synthesis
   ATP + L-cysteine + 1-deoxy-D-xylulose 5-phosphate + L-tyrosine => 4-Hydroxy-benzyl alcohol + 4-Methyl-5-(2-phosphoethyl)-thiazole + L-alanine + AMP + CO2 + H2O + H+ + Diphosphate  (cytoplasm)
   Genes: unknown genes and (B441_RS0102455 or B441_RS0106410 or WP_017282002.1) and unknown gene and B441_RS0107385 and unknown gene

7. Thiamin Pyrophosphokinase (Ec 2.7.6.2)
   ATP + Thiamin => AMP + H+ + Thiamine diphosphate  (cytoplasm)
   Genes: B441_RS0105090

Genes: B441_RS0107220, WP_017282123.1, B441_RS0107225, 1214221.3.1379_18.peg, B441_RS0102455, B441_RS0106410, WP_017282002.1, B441_RS0107385, B441_RS0105090, B441_RS0107230, 1214221.3.1380_5.peg

Subsystem: Thiamine metabolism